One subsystem of . (ModelSEED/MicrobiomeNotebooks), a genome-scale metabolic model of Burkholderiales bacterium: 3 reactions and 2 genes.
The model file names no subsystems; reactions are grouped by the subsystem or pathway that their identifiers have in BiGG, VMH, KEGG or MetaCyc, so a group may be only a fragment of its pathway.

reaction | equation | compartment | EC | gene rule | PMID
ATP:D-xylulose 5-phosphotransferase | ATP + D-Lyxulose -> ADP + H+ + D-Xylulose5-phosphate | cytosol | 2.7.1.17 | NBHDLB_05220 | -
UTP:alpha-D-glucose-1-phosphate uridylyltransferase | UTP + Glucose-1-phosphate -> PPi + UDP-glucose | cytosol | 2.7.7.9 | NBHDLB_00790 | -
UDP-glucose:NAD+ 6-oxidoreductase | H2O + 2 NAD + UDP-glucose -> 2 NADH + 3 H+ + UDPglucuronate | cytosol | 1.1.1.22 | - | -

Subsystem: Pentose and glucuronate interconversions